1261071.4 (emmamglass/bacterialvaginosis_interactions): D-Glutamine and D-glutamate metabolism
Organism: Gardnerella vaginalis JCP8522
3 reactions and 4 genes.
The model file names no subsystems; reactions are grouped by the subsystem or pathway that their identifiers have in BiGG, VMH, KEGG or MetaCyc, so a group may be only a fragment of its pathway.
Identifiers like ndk:I601_2734 are KEGG genes, often of other species, which seem to stand in for this genome's matching genes.

reaction | equation | compartment | EC | gene rule | PMID
UDP-N-acetylmuramate:L-alanine ligase (ADP-forming) | UDP-MurNAc + ATP + L-Alanine -> UDP-N-acetylmuramoyl-L-alanine + ADP + Phosphate + H+ | cytosol | 6.3.2.8 | ndk:I601_2734 or gvg:HMPREF0421_20475 | -
UDP-N-acetylmuramoyl-L-alanine:D-glutamate ligase(ADP-forming) | D-Glutamate + UDP-N-acetylmuramoyl-L-alanine + ATP -> UDP-N-acetylmuramoyl-L-alanyl-D-glutamate + ADP + Phosphate + H+ | cytosol | 6.3.2.9 | gvg:HMPREF0421_20472 | -
Glutamate Racemase | L-Glutamate <-> D-Glutamate | cytosol | 5.1.1.3 | gvg:HMPREF0421_20490 | -